# D-Amino acid metabolism - Microbacterium sp. XT11
KEGG pathway mix00470
Organism: Microbacterium sp. XT11 (Prokaryotes > Bacteria > Actinomycetota > Microbacterium)
Genes are placed on KEGG's reference pathway by orthology. The organism may not use every step.
Class: Metabolism > Metabolism of other amino acids

Reactions:
L-Arginine <=> D-Arginine (R00567, EC 5.1.1.10). Catalysed by amino-acid racemase: AB663_001353.
L-Alanine <=> D-Alanine (R00401, EC 5.1.1.1). Catalysed by alanine racemase: AB663_001136, AB663_002606.
D-Alanine => D-Alanyl-D-alanine. ATP + 2 D-Alanine <=> ADP + Orthophosphate + D-Alanyl-D-alanine (R01150, EC 6.3.2.4). Catalysed by D-alanine-D-alanine ligase: AB663_001137.
L-Glutamine <=> D-Glutamine (R00579, EC 5.1.1.10). Catalysed by amino-acid racemase: AB663_001353.
D-Glutamine => D-Glutamate. D-Glutamine + H2O <=> D-Glutamate + Ammonia (R01579, EC 3.5.1.2). Catalysed by phosphoribosylformylglycinamidine synthase subunit PurQ / glutaminase: AB663_001194.
L-Glutamate <=> D-Glutamate (R00260, EC 5.1.1.3). Catalysed by glutamate racemase: AB663_003168.
L-Serine <=> D-Serine (R00589, EC 5.1.1.10). Catalysed by amino-acid racemase: AB663_001353.
L-Ornithine <=> D-Ornithine (R00672, EC 5.1.1.10). Catalysed by amino-acid racemase: AB663_001353.
L-Cysteine <=> D-Cysteine (R00903, EC 5.1.1.10). Catalysed by amino-acid racemase: AB663_001353.
LL-2,6-Diaminoheptanedioate <=> meso-2,6-Diaminoheptanedioate (R02735, EC 5.1.1.7). Catalysed by diaminopimelate epimerase: AB663_002221.
L-Lysine <=> D-Lysine (R00460, EC 5.1.1.10). Catalysed by amino-acid racemase: AB663_001353.

Compounds on the reference map, across all species:
Pyruvate; L-Glutamate; 2-Oxoglutarate; Oxaloacetate; Glycine; L-Alanine; L-Lysine; L-Aspartate; L-Arginine; L-Glutamine; L-Serine; L-Methionine; L-Ornithine; L-Phenylalanine; Acetaldehyde; L-Cysteine; D-Alanine; Putrescine; L-Histidine; L-Proline; Phenylpyruvate; L-Threonine; D-Glutamate; D-Aspartate; 5-Aminopentanoate; 2,5-Dioxopentanoate; D-Ornithine; N-Acetyl-L-glutamate; LL-2,6-Diaminoheptanedioate; meso-2,6-Diaminoheptanedioate; UDP-N-acetylmuramoyl-L-alanyl-D-glutamate; D-Lysine; D-Serine; D-Proline; D-Arginine; D-Cysteine; D-Glutamine; D-Threonine; D-Methionine; D-Alanyl-D-alanine; 5-Amino-2-oxopentanoic acid; Hydroxyproline; 4-Methylthio-2-oxobutanoic acid; Bacitracin; Cadaverine; D-Lombricine; 5-Oxo-D-proline; D-Phenylalanine; N-Phospho-D-lombricine; 6-Amino-2-oxohexanoate; 2-Amino-4-oxopentanoic acid; cis-4-Hydroxy-D-proline; 1-Pyrroline-2-carboxylate; 5-Guanidino-2-oxopentanoate; 5-D-Glutamyl-D-glutamyl-peptide; (2R,4S)-2,4-Diaminopentanoate; O-D-Alanyl-poly(ribitol phosphate); 1-Pyrroline-4-hydroxy-2-carboxylate; D-Alanyl-alanyl-poly(glycerolphosphate); (2R,5S)-2,5-Diaminohexanoate; N-Acetyl-D-phenylalanine; 2-Amino-5-oxohexanoate; Linatine; 2-Oxo-4-hydroxy-5-aminovalerate; Pyrrole-2-carboxylate; D-Histidine; Staphylopine; (2S)-2-Amino-4-{[(1R)-1-carboxy-2-(1H-imidazol-4-yl)ethyl]amino}butanoate; N-Acetyl-D-glutamate

Related pathways:
Glycolysis / Gluconeogenesis; Citrate cycle (TCA cycle); Alanine, aspartate and glutamate metabolism; Glycine, serine and threonine metabolism; Cysteine and methionine metabolism; Lysine biosynthesis; Lysine degradation; Arginine and proline metabolism; Histidine metabolism; Phenylalanine metabolism; Peptidoglycan biosynthesis; Pyruvate metabolism
